Metabolism of xenobiotics by cytochrome P450 in Gemella morbillorum
Subsystem of 29391.22 (emmamglass/PATHGENN), a genome-scale metabolic model of Gemella morbillorum. It holds 20 reactions and 2 genes.
The model file names no subsystems; reactions are grouped by the subsystem or pathway that their identifiers have in BiGG, VMH, KEGG or MetaCyc, so a group may be only a fragment of its pathway.
Identifiers like sas:SAS0873 are KEGG genes, often of other species, which seem to stand in for this genome's matching genes.

1. glutathione-S-transferase, EC 2.5.1.18
   2,3-Epoxyaflatoxin B1 + GSH <-> Aflatoxin B1exo-8,9-epoxide-GSH  (cytosol)
   Genes: sas:SAS0873

2. 1,1-Dichloroethylene-Epoxide:Glutathione S-(Chloroepoxyethyl)Transferase [2-(S-Glutathionyl)Acetyl-Chloride-Forming], EC 2.5.1.18
   2,2-Dichlorooxirane + GSH <-> 2-(S-Glutathionyl)acetyl chloride + Cl- + H+  (cytosol)
   Genes: sas:SAS0873

3. Trichloroethene:Glutathione S-(1,2-Dichlorovinyl)Transferase, EC 2.5.1.18
   TCE + GSH <-> DCVG + H+ + Cl-  (cytosol)
   Genes: sas:SAS0873

4. 2-(S-Glutathionyl)Acetyl-Chloride:Glutathione 2-(S-Glutathionyl)Acetyltransferase, EC 2.5.1.18
   GSH + 2-(S-Glutathionyl)acetyl chloride <-> 2-(S-Glutathionyl)acetyl glutathione + H+ + Cl-  (cytosol)
   Genes: sas:SAS0873

5. Chloroacetyl-Chloride:Glutathione S-Chloroacetyltransferase, EC 2.5.1.18
   Chloroacetyl chloride + GSH <-> S-(2-Chloroacetyl)glutathione + H+ + Cl-  (cytosol)
   Genes: sas:SAS0873

6. 1-Nitro-5-Hydroxy-6-Glutathionyl-5,6-Dihydronaphthalene Glutathione-Lyase (Epoxide-Forming), EC 2.5.1.18
   1-Nitronaphthalene-5,6-oxide + GSH <-> 1-Nitro-5-hydroxy-6-glutathionyl-5,6-dihydronaphthalene  (cytosol)
   Genes: sas:SAS0873

7. 1-Nitro-7-Hydroxy-8-Glutathionyl-7,8-Dihydronaphthalene Glutathione-Lyase (Epoxide-Forming), EC 2.5.1.18
   1-Nitronaphthalene-7,8-oxide + GSH <-> 1-Nitro-7-hydroxy-8-glutathionyl-7,8-dihydronaphthalene  (cytosol)
   Genes: sas:SAS0873

8. 2,3-Dihydro-2-S-Glutathionyl-3-Hydroxy Bromobenzene Glutathione-Lyase (Epoxide-Forming), EC 2.5.1.18
   Bromobenzene-2,3-oxide + GSH <-> 2,3-Dihydro-2-S-glutathionyl-3-hydroxy bromobenzene  (cytosol)
   Genes: sas:SAS0873

9. 7,8-dihydro-7-hydroxy-8-S-glutathionyl-benzo[a]pyrene hydrolase, EC 2.5.1.18
   Benzo[a]pyrene-cis-7,8-dihydrodiol + GSH <-> 7,8-Dihydro-7-hydroxy-8-S-glutathionyl-benzo[a]pyrene + H2O  (cytosol)
   Genes: sas:SAS0873

10. (1S)-Hydroxy-(2S)-Glutathionyl-1,2-Dihydronaphthalene Glutathione-Lyase (Epoxide-Forming), EC 2.5.1.18
   (1S,2R)-Naphthalene epoxide + GSH <-> (1S)-Hydroxy-(2S)-glutathionyl-1,2-dihydronaphthalene  (cytosol)
   Genes: sas:SAS0873

11. S-(2,2-Dichloro-1-Hydroxy)Ethyl-Glutathione 2,2-Dichloroacetaldehyde-Lyase (Glutathione-Forming), EC 2.5.1.18
   2,2-Dichloroacetaldehyde + GSH <-> S-(2,2-Dichloro-1-hydroxy)ethyl glutathione  (cytosol)
   Genes: sas:SAS0873

12. 4,5-Dihydro-4-Hydroxy-5-S-Glutathionyl-Benzo[A]Pyrene Glutathione-Lyase (Epoxide-Forming), EC 2.5.1.18
   Benzo[a]pyrene-4,5-oxide + GSH <-> 4,5-Dihydro-4-hydroxy-5-S-glutathionyl-benzo[a]pyrene  (cytosol)
   Genes: sas:SAS0873

13. 2-Bromoacetaldehyde:Glutathione S-(Formylmethyl)Transferase, EC 2.5.1.18
   2-Bromoacetaldehyde + GSH <-> HBr + S-(Formylmethyl)glutathione + H+  (cytosol)
   Genes: sas:SAS0873

14. 1,2-Dibromoethane:Glutathione Ethylenetransferase, EC 2.5.1.18
   1,2-Dibromoethane + GSH <-> Glutathione episulfonium ion + H+ + 2 HBr  (cytosol)
   Genes: sas:SAS0873

15. (1R)-Glutathionyl-(2R)-Hydroxy-1,2-Dihydronaphthalene Glutathione-Lyase (Epoxide-Forming), EC 2.5.1.18
   GSH + (1S,2R)-Naphthalene epoxide <-> (1R)-Glutathionyl-(2R)-hydroxy-1,2-dihydronaphthalene  (cytosol)
   Genes: sas:SAS0873

16. 3,4-Dihydro-3-Hydroxy-4-S-Glutathionyl Bromobenzene Glutathione-Lyase (Epoxide-Forming), EC 2.5.1.18
   Bromobenzene-3,4-oxide + GSH <-> 3,4-Dihydro-3-hydroxy-4-S-glutathionyl bromobenzene  (cytosol)
   Genes: sas:SAS0873

17. 1-Nitro-5-Glutathionyl-6-Hydroxy-5,6-Dihydronaphthalene Glutathione-Lyase (Epoxide-Forming), EC 2.5.1.18
   GSH + 1-Nitronaphthalene-5,6-oxide <-> 1-Nitro-5-glutathionyl-6-hydroxy-5,6-dihydronaphthalene  (cytosol)
   Genes: sas:SAS0873

18. (1R)-Hydroxy-(2R)-Glutathionyl-1,2-Dihydronaphthalene Glutathione-Lyase (Epoxide-Forming), EC 2.5.1.18
   (1R,2S)-Naphthalene epoxide + GSH <-> (1R)-Hydroxy-(2R)-glutathionyl-1,2-dihydronaphthalene  (cytosol)
   Genes: sas:SAS0873

19. 1-Nitro-7-Glutathionyl-8-Hydroxy-7,8-Dihydronaphthalene Glutathione-Lyase (Epoxide-Forming), EC 2.5.1.18
   GSH + 1-Nitronaphthalene-7,8-oxide <-> 1-Nitro-7-glutathionyl-8-hydroxy-7,8-dihydronaphthalene  (cytosol)
   Genes: sas:SAS0873

20. Trichloroethanol:NAD+ oxidoreductase, EC 1.1.1.1
   Chloral hydrate + NADH + H+ <-> Trichloroethanol + H2O + NAD  (cytosol)
   Genes: lli:uc509_1501

Genes: sas:SAS0873, lli:uc509_1501